One subsystem of AGORA2 Escherichia coli FDA507, a genome-scale metabolic model of Escherichia coli FDA507, version 2.01: 21 reactions and 32 genes.

1. aspartate kinase, irreversible
   L-aspartate + ATP => 4-Phospho-L-aspartate + ADP  (cytosol)
   Genes: 1005472.3.4965.peg or 1005472.3.5048.peg or 1005472.3.5438.peg

2. aspartate-semialdehyde dehydrogenase, EC 1.2.1.11
   L-Aspartate 4-semialdehyde + NADP+ + phosphate <=> 4-Phospho-L-aspartate + H+ + NADPH  (cytosol)
   Genes: 1005472.3.4333_2.peg

3. choline dehydrogenase, EC 1.1.1.-, 1.1.1.1
   Choline + NAD+ => betaine aldehyde + H+ + NADH  (cytosol)
   Genes: BD37_RS23170 or (BD37_RS23075 or BD37_RS04170 or BD37_RS15280 or BD37_RS16730 or BD37_RS00660)

4. betaine-aldehyde dehydrogenase, EC 1.2.1.8
   betaine aldehyde + H2O + NAD+ => glycine betaine + 2 H+ + NADH  (cytosol)
   Genes: BD37_RS23165

5. betaine-aldehyde dehydrogenase, EC 1.2.1.8
   betaine aldehyde + H2O + NADP+ => glycine betaine + 2 H+ + NADPH  (cytosol)
   Genes: BD37_RS23165

6. homoserine dehydrogenase (NADH), EC 1.1.1.3
   L-homoserine + NAD+ <=> L-Aspartate 4-semialdehyde + H+ + NADH  (cytosol)
   Genes: 1005472.3.4965_1.peg or 1005472.3.5438_1.peg

7. homoserine dehydrogenase (NADPH), EC 1.1.1.3
   L-homoserine + NADP+ <=> L-Aspartate 4-semialdehyde + H+ + NADPH  (cytosol)
   Genes: 1005472.3.4965.peg or 1005472.3.5438.peg

8. homoserine kinase, EC 2.7.1.39
   ATP + L-homoserine => ADP + H+ + O-phosphonato-L-homoserine(2-)  (cytosol)
   Genes: 1005472.3.5439_6.peg

9. Threonine Synthase, EC 4.2.3.1
   H2O + O-phosphonato-L-homoserine(2-) => phosphate + L-threonine  (cytosol)
   Genes: 1005472.3.5440.peg

10. Threonine aldolase
   L-threonine => Acetaldehyde + Glycine  (cytosol)
   Genes: 1005472.3.1066.peg

11. glycine-cleavage complex, EC 1.4.4.2
   Glycine + H+ + Lipoylprotein => S-Aminomethyldihydrolipoylprotein + CO2  (cytosol)
   Genes: BD37_RS07535

12. glycine cleavage complex, EC 2.1.2.10
   S-Aminomethyldihydrolipoylprotein + 5,6,7,8-Tetrahydrofolate => Dihydrolipolprotein + 5,10-Methylenetetrahydrofolate + Ammonium  (cytosol)
   Genes: (BD37_RS07530 and BD37_RS07525) or (WP_001028610.1 or BD37_RS09440)

13. glycine-cleavage complex, EC 1.8.1.4
   Dihydrolipolprotein + NAD+ => H+ + Lipoylprotein + NADH  (cytosol)
   Genes: BD37_RS24255 or (BD37_RS07535 and BD37_RS07530) or (unknown gene and BD37_RS07530 and unknown gene)

14. Glycine Hydroxymethyltransferase, Reversible, EC 2.1.2.1
   L-serine + 5,6,7,8-Tetrahydrofolate <=> Glycine + H2O + 5,10-Methylenetetrahydrofolate  (cytosol)
   Genes: 1005472.3.3433.peg

15. glycine C-acetyltransferase, EC 2.3.1.29
   Acetyl-CoA + Glycine <=> L-2-amino-3-oxobutanoic acid + CoA  (cytosol)
   Genes: 1005472.3.4577_4.peg

16. L-threonine dehydrogenase, EC 1.1.1.103
   NAD+ + L-threonine => L-2-amino-3-oxobutanoic acid + H+ + NADH  (cytosol)
   Genes: 1005472.3.4576.peg

17. L-Threonine Deaminase, EC 4.3.1.19
   L-threonine => 2-Oxobutanoate + Ammonium  (cytosol)
   Genes: 1005472.3.4037_2.peg or 1005472.3.4784_3.peg

18. O-carbamoyl-L-serine ammonia-lyase (decarboxylating; pyruvate-forming)
   H2O + H+ + O-Carbamoyl-L-serine <=> CO2 + 2 Ammonium + Pyruvate  (cytosol)
   Genes: WP_000626399.1

19. Phosphoserine Transaminase, EC 2.6.1.52
   3-phosphonatooxypyruvate(3-) + L-glutamate => 2-Oxoglutarate + O-Phospho-L-serine  (cytosol)
   Genes: 1005472.3.1103_2.peg

20. Phosphoserine Phosphatase (L-Serine), EC 3.1.3.3
   H2O + O-Phospho-L-serine => phosphate + L-serine  (cytosol)
   Genes: 1005472.3.5421_4.peg

21. d_Serine deaminase, EC 4.3.1.18
   D-serine => Ammonium + Pyruvate  (cytosol)
   Genes: BD37_RS10030 or WP_000426437.1

Genes: 1005472.3.4333_2.peg, 1005472.3.4965.peg, 1005472.3.5048.peg, 1005472.3.5438.peg, BD37_RS23165, BD37_RS23170, BD37_RS23075, BD37_RS04170, BD37_RS15280, BD37_RS16730, BD37_RS00660, BD37_RS07535, BD37_RS07530, BD37_RS07525, WP_001028610.1, BD37_RS09440, BD37_RS24255, 1005472.3.3433.peg, 1005472.3.4577_4.peg, 1005472.3.4965_1.peg, 1005472.3.5438_1.peg, 1005472.3.5439_6.peg, WP_000626399.1, 1005472.3.1103_2.peg, 1005472.3.5421_4.peg, BD37_RS10030, WP_000426437.1, 1005472.3.1066.peg, 1005472.3.4576.peg, 1005472.3.4037_2.peg, 1005472.3.4784_3.peg, 1005472.3.5440.peg

Subsystem: Glycine, serine, alanine, and threonine metabolism